Path2Models BMID000000142728: Benzoate degradation
Organism: Mycobacterium chubuense (strain NBB4)
11 reactions and 56 genes.
The model assigns no subsystems; reactions are grouped by the KEGG pathway of their KEGG reaction, so a group may be only a fragment of its pathway. Arrows are two-way because the pipeline did not curate directions.

- H2O + crotonoyl-CoA(4-) <=> (S)-3-hydroxybutanoyl-CoA(4-) in the intracellular. (S)-3-Hydroxybutanoyl-CoA hydro-lyase (EC 4.2.1.-, 4.2.1.116, 4.2.1.17, 4.2.1.55), encoded by Mycch_0561 or Mycch_0869 or Mycch_0909 or Mycch_0911 or Mycch_1612 or Mycch_1734 or Mycch_1808 or Mycch_2053 or Mycch_2459 or Mycch_3526 or Mycch_3990 or Mycch_4093 or Mycch_4094 or Mycch_4246 or Mycch_4377 or Mycch_4432 or Mycch_4550 or Mycch_4577 or Mycch_4644 or Mycch_4962 or Mycch_5255 or Mycch_5592 or Mycch_5918.
- H(+) + acetoacetyl-CoA(4-) + NADPH <=> (S)-3-hydroxybutanoyl-CoA(4-) + NADP(+) in the intracellular. (S)-3-Hydroxybutanoyl-CoA:NADP+ oxidoreductase (EC 1.1.1.157, 1.1.1.35), encoded by Mycch_0580 or Mycch_4432.
- H(+) + benzoate + dioxygen + NADPH <=> (1R,6S)-1,6-dihydroxycyclohexa-2,4-diene-1-carboxylate + NADP(+) in the intracellular. R05622 (EC 1.14.12.10), encoded by Mycch_0293 or Mycch_0294 or Mycch_0295.
- H(+) + NADH(2-) + benzoate + dioxygen <=> (1R,6S)-1,6-dihydroxycyclohexa-2,4-diene-1-carboxylate + NAD(+) in the intracellular. R05621 (EC 1.14.12.10), encoded by Mycch_0293 or Mycch_0294 or Mycch_0295.
- H(+) + NADH(2-) + acetyl-CoA(4-) <=> CoA + acetaldehyde + NAD(+) in the intracellular. acetaldehyde:NAD+ oxidoreductase (CoA-acetylating) (EC 1.2.1.10), encoded by Mycch_1189 or Mycch_1596 or Mycch_4600.
- pyruvate + acetaldehyde <=> 4-hydroxy-2-oxopentanoate in the intracellular. 4-hydroxy-2-oxopentanoate pyruvate-lyase (acetaldehyde-forming) (EC 4.1.3.39), encoded by Mycch_1595 or Mycch_4599.
- CoA + acetoacetyl-CoA(4-) <=> 2 acetyl-CoA(4-) in the intracellular. Acetyl-CoA:acetyl-CoA C-acetyltransferase (EC 2.3.1.16, 2.3.1.9), encoded by Mycch_0230 or Mycch_0288 or Mycch_1720 or Mycch_1732 or Mycch_2813 or Mycch_3585 or Mycch_3750 or Mycch_4090 or Mycch_4261 or Mycch_4324 or Mycch_4433 or Mycch_4583 or Mycch_4639 or Mycch_4652 or Mycch_5171 or Mycch_5590 or Mycch_5919.
- H(+) + 2-(carboxylatomethyl)-5-oxo-2,5-dihydro-2-furoate(2-) <=> CO(2) + 5-oxo-4,5-dihydro-2-furylacetate in the intracellular. 4-Carboxymuconolactone carboxy-lyase (EC 4.1.1.44), encoded by Mycch_0904 or Mycch_3671 or Mycch_4515 or Mycch_4743.
- H2O + 5-oxo-4,5-dihydro-2-furylacetate <=> H(+) + 3-oxoadipate in the intracellular. 4-carboxymethylbut-3-en-4-olide enol-lactonohydrolase (EC 3.1.1.24), encoded by Mycch_0289.
- 5-oxo-2,5-dihydro-2-furylacetate <=> 5-oxo-4,5-dihydro-2-furylacetate in the intracellular. 5-oxo-2,5-dihydrofuran-2-acetate delta3-delat2-isomerase (EC 5.3.3.4), encoded by Mycch_0299.
- 2 H(+) + cis,cis-muconate <=> catechol + dioxygen in the intracellular. Catechol:oxygen 1,2-oxidoreductase(decyclizing) (EC 1.13.11.1), encoded by Mycch_0298.